One subsystem of EMBL GEMs Bacillus mycoides ATCC 6462, a genome-scale metabolic model of Bacillus mycoides ATCC 6462: 3 reactions and 9 genes.
The model file names no subsystems; reactions are grouped by the subsystem or pathway that their identifiers have in BiGG, VMH, KEGG or MetaCyc, so a group may be only a fragment of its pathway.

- Crotonoyl-CoA + H+ + NADH -> Butanoyl-CoA + NAD+ in the cytosol. Acyl-CoA dehydrogenase (butanoyl-CoA) (EC 1.3.99.2), encoded by WP_002016320.1 or EXW63_RS01735 [WP_002032227_1] or WP_002034888.1 or WP_003190073.1 or WP_003192203.1.
- H+ + Trans-Hex-2-enoyl-CoA + NADH -> Hexanoyl-CoA (n-C6:0CoA) + NAD+ in the cytosol. Acyl-CoA dehydrogenase (hexanoyl-CoA) (EC 1.3.1.44), encoded by WP_002016320.1 or WP_002034888.1.
- ATP + CoA + Tetradecanoate (n-C14:0) -> AMP + Diphosphate + Tetradecanoyl-CoA (n-C14:0CoA) in the cytosol. Fatty acid  CoA ligase  tetradecanoate, encoded by WP_002184881.1 or WP_002185169.1 or WP_003187845.1 or WP_033733810.1.

Subsystem: Fatty Acid Degradation